# Pentose phosphate pathway - Chlamydia trachomatis A/363
KEGG pathway ctrq00030
Organism: Chlamydia trachomatis A/363 (Prokaryotes > Bacteria > Chlamydiota > Chlamydia)
Projected from a reference pathway through KEGG orthologs, so not all of it need apply to this organism.
Class: Metabolism > Carbohydrate metabolism

Pentose phosphate pathway (Pentose phosphate cycle) (module M00004, complete in this genome):
1) beta-D-Glucose 6-phosphate => D-Glucono-1,5-lactone 6-phosphate. beta-D-Glucose 6-phosphate + NADP+ <=> D-Glucono-1,5-lactone 6-phosphate + NADPH + H+ (R02736, EC 1.1.1.363, 1.1.1.49). Catalysed by glucose-6-phosphate 1-dehydrogenase: A363_00198. Alternatively: beta-D-Glucose 6-phosphate + NAD+ <=> D-Glucono-1,5-lactone 6-phosphate + NADH + H+ (R10907, EC 1.1.1.363). Catalysed by glucose-6-phosphate 1-dehydrogenase: A363_00198.
2) D-Glucono-1,5-lactone 6-phosphate => 6-Phospho-D-gluconate. D-Glucono-1,5-lactone 6-phosphate + H2O <=> 6-Phospho-D-gluconate (R02035, EC 3.1.1.31). Catalysed by 6-phosphogluconolactonase: A363_00199.
3) 6-Phospho-D-gluconate => D-Ribulose 5-phosphate. 6-Phospho-D-gluconate + NADP+ <=> D-Ribulose 5-phosphate + CO2 + NADPH + H+ (R01528, EC 1.1.1.44). Catalysed by 6-phosphogluconate dehydrogenase: A363_00067. Alternatively: 6-Phospho-D-gluconate + NAD+ <=> D-Ribulose 5-phosphate + CO2 + NADH + H+ (R10221, EC 1.1.1.343). Catalysed by 6-phosphogluconate dehydrogenase: A363_00067.
4) D-Ribulose 5-phosphate <=> D-Xylulose 5-phosphate (R01529, EC 5.1.3.1). Catalysed by ribulose-phosphate 3-epimerase: A363_00125.
5) From the product of step 3: D-Ribulose 5-phosphate <=> D-Ribose 5-phosphate. D-Ribose 5-phosphate <=> D-Ribulose 5-phosphate (R01056, EC 5.3.1.6). Catalysed by ribose 5-phosphate isomerase A: A363_00228.
6) D-Ribose 5-phosphate + D-Xylulose 5-phosphate <=> Sedoheptulose 7-phosphate + D-Glyceraldehyde 3-phosphate. Sedoheptulose 7-phosphate + D-Glyceraldehyde 3-phosphate <=> D-Ribose 5-phosphate + D-Xylulose 5-phosphate (R01641, EC 2.2.1.1). Catalysed by transketolase: A363_00811.
7) Sedoheptulose 7-phosphate + D-Glyceraldehyde 3-phosphate <=> D-Erythrose 4-phosphate + D-Fructose 6-phosphate (R08575, EC 2.2.1.2). Catalysed by transaldolase: A363_00330.
8) D-Erythrose 4-phosphate + D-Xylulose 5-phosphate <=> D-Fructose 6-phosphate + D-Glyceraldehyde 3-phosphate. D-Fructose 6-phosphate + D-Glyceraldehyde 3-phosphate <=> D-Erythrose 4-phosphate + D-Xylulose 5-phosphate (R01067, EC 2.2.1.1). Catalysed by transketolase: A363_00811.
9) D-Fructose 6-phosphate <=> alpha-D-Glucose 6-phosphate. alpha-D-Glucose 6-phosphate <=> D-Fructose 6-phosphate (R13199, EC 5.3.1.9). Catalysed by glucose-6-phosphate isomerase: A363_00405.
10) alpha-D-Glucose 6-phosphate <=> beta-D-Glucose 6-phosphate (R02739, EC 5.3.1.9). Catalysed by glucose-6-phosphate isomerase: A363_00405.

Further reactions:
D-Fructose 6-phosphate => D-Fructose 1,6-bisphosphate. ATP + D-Fructose 6-phosphate <=> ADP + D-Fructose 1,6-bisphosphate (R00756, EC 2.7.1.11). Catalysed by 6-phosphofructokinase 1: A363_00218.
D-Fructose 1,6-bisphosphate <=> D-Glyceraldehyde 3-phosphate. D-Fructose 1,6-bisphosphate <=> Glycerone phosphate + D-Glyceraldehyde 3-phosphate (R01068, EC 4.1.2.13). Catalysed by fructose-bisphosphate aldolase, class I: A363_00230.
D-Fructose 6-phosphate <=> D-Fructose 1,6-bisphosphate. Diphosphate + D-Fructose 6-phosphate <=> Orthophosphate + D-Fructose 1,6-bisphosphate (R00764, EC 2.7.1.90). Catalysed by diphosphate-dependent phosphofructokinase: A363_00220.
alpha-D-Glucose 6-phosphate <=> beta-D-Fructose 6-phosphate (R02740, EC 5.3.1.9). Catalysed by glucose-6-phosphate isomerase: A363_00405.

Modules complete in this genome:
Pentose phosphate pathway (Pentose phosphate cycle) (M00004)
Pentose phosphate pathway, oxidative phase, glucose-6P => ribulose-5P (M00006)
Pentose phosphate pathway, non-oxidative phase, fructose-6P => ribose-5P (M00007)
